SRR9274656.asm1 (Gibbons-Lab/2021_microbiome_course_data): Inorganic Ion Transport and Metabolism
Organism: an organism or community that the file does not name
63 reactions and 48 genes.
The model file names no subsystems; reactions are grouped by the subsystem or pathway that their identifiers have in BiGG, VMH, KEGG or MetaCyc, so a group may be only a fragment of its pathway.

1. Calcium / sodium antiporter (1:1) (CAt6pp)
   Calcium [cytosol] + Sodium [periplasm] <=> Calcium [periplasm] + Sodium [cytosol]
   Genes: k141_30_98

2. Chloride transport out via proton antiport (2:1) (periplasm) (CLt3_2pp)
   2 Chloride [cytosol] + H+ [periplasm] => 2 Chloride [periplasm] + H+ [cytosol]
   Genes: k141_34_201 or k141_36_150

3. Copper (Cu+2) ABC transporter (periplasm) (CU2abcpp), EC 3.6.3.4
   ATP [cytosol] + Copper [cytosol] + H2O [cytosol] => ADP [cytosol] + Copper [periplasm] + H+ [cytosol] + Phosphate [cytosol]
   Genes: k141_20_143 or k141_25_34

4. 23dhbsz3  Fe III import (DHBSZ3FEtonex)
   2-3-dihydroxybenzoylserine trimer-Fe-III [extracellular space] + H+ [periplasm] => 2-3-dihydroxybenzoylserine trimer-Fe-III [periplasm] + H+ [cytosol]
   Genes: k141_28_577

5. 23dhbsz3 Fe III transport via ABC system periplasm (DHBSZ3FEabcpp)
   ATP [cytosol] + 2-3-dihydroxybenzoylserine trimer-Fe-III [periplasm] + H2O [cytosol] => ADP [cytosol] + 2-3-dihydroxybenzoylserine trimer-Fe-III [cytosol] + H+ [cytosol] + Phosphate [cytosol]
   Genes: k141_28_587 and k141_36_144

6. Fe(III)-(2,3-dihydroxybenzoylserine)3 reductase via NADPH (FE3DHBZS3R)
   2 2-3-dihydroxybenzoylserine trimer-Fe-III + NADPH => 2 2-3-dihydroxybenzoylserine trimer + 2 Fe2+ + 3 H+ + NADP+  (cytosol)

7. 23DHBS polymer hydrolase (DHBZS3H)
   2-3-dihydroxybenzoylserine trimer + H2O => 2-3-dihydroxybenzoylserine dimer + 2,3-dihydroxybenzoylserine + H+  (cytosol)

8. 23DHBS polymer hydrolase (DHBZS2H)
   2-3-dihydroxybenzoylserine dimer + H2O => 2 2,3-dihydroxybenzoylserine + H+  (cytosol)

9. Iron (Fe+2) transport out via proton antiport (periplasm) (FE2t3pp)
   Fe2+ [cytosol] + H+ [periplasm] => Fe2+ [periplasm] + H+ [cytosol]
   Genes: k141_30_75

10. Iron (II) transport via ABC system (periplasm) (FE2abcpp)
   ATP [cytosol] + Fe2+ [periplasm] + H2O [cytosol] => ADP [cytosol] + Fe2+ [cytosol] + H+ [cytosol] + Phosphate [cytosol]
   Genes: k141_25_11 or k141_36_256

11. Ferroxidase (FEROc), EC 1.16.3.1
   4 Fe2+ + 4 H+ + O2 => 4 Iron (Fe3+) + 2 H2O  (cytosol)
   Genes: k141_13_209

12. Iron (II) transport in via proton symport (periplasm) (FE2t2pp)
   Fe2+ [periplasm] + H+ [periplasm] => Fe2+ [cytosol] + H+ [cytosol]
   Genes: k141_10_69

13. Ferroxidase (FEROpp), EC 1.16.3.1
   4 Fe2+ + 4 H+ + O2 => 4 Iron (Fe3+) + 2 H2O  (periplasm)

14. Iron (III) transport via ABC system (periplasm to cytoplasm) (FE3abcpp), EC 3.6.3.30
   ATP [cytosol] + Iron (Fe3+) [periplasm] + H2O [cytosol] => ADP [cytosol] + Iron (Fe3+) [cytosol] + H+ [cytosol] + Phosphate [cytosol]
   Genes: k141_33_89

15. Iron transport from ferric-dicitrate via ABC system (periplasm) (FE3DCITabcpp)
   ATP [cytosol] + Fe(III)dicitrate [periplasm] + H2O [cytosol] => ADP [cytosol] + 2 Citrate [cytosol] + Iron (Fe3+) [cytosol] + H+ [cytosol] + Phosphate [cytosol]
   Genes: k141_36_144 or k141_41_213 or (k141_28_587 and k141_28_588)

16. Fe-enterobactin transport via ABC system (periplasm) (FEENTERabcpp), EC 3.6.3.34
   ATP [cytosol] + Fe-enterobactin [periplasm] + H2O [cytosol] => ADP [cytosol] + Fe-enterobactin [cytosol] + H+ [cytosol] + Phosphate [cytosol]
   Genes: k141_28_587 and k141_36_144

17. Fe-enterobactin reduction (Fe(III)-unloading) (FEENTERR1)
   FADH2 + 2 Fe-enterobactin => 2 Enterochelin + FAD + 2 Fe2+ + 2 H+  (cytosol)

18. Enterochelin transport (secretion periplasm) (FEENTERtex)
   Enterochelin [periplasm] + H+ [periplasm] => Enterochelin [extracellular space] + H+ [cytosol]

19. Mercury (Hg+2) ABC transporter (periplasm) (HG2abcpp)
   ATP [cytosol] + H2O [cytosol] + Mercury charged 2 [cytosol] => ADP [cytosol] + H+ [cytosol] + Mercury charged 2 [periplasm] + Phosphate [cytosol]
   Genes: k141_20_143

20. Mercury (Hg+2) transport out via proton antiport (periplasm) (HG2t3pp)
   H+ [periplasm] + Mercury charged 2 [cytosol] => H+ [cytosol] + Mercury charged 2 [periplasm]
   Genes: k141_30_75

21. Magnesium (+2) transport in via diffusion (MG2tpp)
   Magnesium [periplasm] => Magnesium [cytosol]
   Genes: k141_40_68

22. Magnesium (Mg+2) ABC transporter (ubtake, periplasm) (MG2uabcpp), EC 3.6.3.2
   ATP [cytosol] + H2O [cytosol] + Magnesium [periplasm] => ADP [cytosol] + H+ [cytosol] + Magnesium [cytosol] + Phosphate [cytosol]
   Genes: k141_30_230 or (k141_19_43 and k141_40_68)

23. Sodium proton antiporter (H:NA is 2) (periplasm) (NAt3_2pp)
   2 H+ [periplasm] + Sodium [cytosol] => 2 H+ [cytosol] + Sodium [periplasm]
   Genes: k141_10_64

24. Sodium transport out via proton antiport (cytoplasm to periplasm) (NAt3pp)
   H+ [periplasm] + Sodium [cytosol] => H+ [cytosol] + Sodium [periplasm]
   Genes: k141_30_453 or k141_36_63 or k141_41_9

25. Ammonia reversible transport (periplasm) (NH4tpp)
   Ammonium [periplasm] <=> Ammonium [cytosol]
   Genes: k141_28_71 (can also be spontaneous)

26. O2 transport via diffusion (periplasm) (O2tpp)
   O2 [periplasm] <=> O2 [cytosol]
   Genes: none (spontaneous)

27. Phosphate reversible transport via symport (periplasm) (PIt2rpp)
   H+ [periplasm] + Phosphate [periplasm] => H+ [cytosol] + Phosphate [cytosol]
   Genes: k141_10_168

28. Phosphate export via facillated diffusion (periplasm) (PItpp)
   Phosphate [cytosol] => Phosphate [periplasm]
   Genes: k141_30_227

29. Phosphate transport via ABC system (uptake, periplasm) (PIuabcpp), EC 3.6.3.27
   ATP [cytosol] + H2O [cytosol] + Phosphate [periplasm] => ADP [cytosol] + H+ [cytosol] + 2 Phosphate [cytosol]
   Genes: k141_33_45 and k141_33_46 and k141_33_47

30. Salmochelin s2 Fe III import (SALCHS2FEtonex)
   H+ [periplasm] + Salmochelin-S2-Fe-III [extracellular space] => H+ [cytosol] + Salmochelin-S2-Fe-III [periplasm]
   Genes: k141_30_374

31. Salmochelin s2 Fe III transport via ABC system periplasm (SALCHS2FEabcpp)
   ATP [cytosol] + H2O [cytosol] + Salmochelin-S2-Fe-III [periplasm] => ADP [cytosol] + H+ [cytosol] + Phosphate [cytosol] + Salmochelin-S2-Fe-III [cytosol]
   Genes: k141_28_587 and k141_36_144

32. Salmochelin s2 Fe III reduction and offloading (SALCHS2FER1)
   FADH2 + 2 Salmochelin-S2-Fe-III => FAD + 2 Fe2+ + 4 H+ + 2 Salmochelin-S2  (cytosol)

33. Salmochelin s2 hydrolase (SALCHS2H)
   H2O + Salmochelin-S2 => Salmochelin-S1 + Salmochelin-SX  (cytosol)

34. Salmochelin s1 hydrolase (SALCHS1H)
   H2O + Salmochelin-S1 => 2,3-dihydroxybenzoylserine + Salmochelin-SX + H+  (cytosol)

35. Salmochelin S4 Fe III transport via ABC system periplasm (SALCHS4FEabcpp)
   ATP [cytosol] + H2O [cytosol] + Salmochelin-S4-Fe-III [periplasm] => ADP [cytosol] + H+ [cytosol] + Phosphate [cytosol] + Salmochelin-S4-Fe-III [cytosol]
   Genes: k141_28_587 and k141_36_144

36. Salmochelin S4 Fe III reduction Fe III unloading (SALCHS4FER2)
   Reduced FMN + 2 Salmochelin-S4-Fe-III => 2 Fe2+ + FMN C17H19N4O9P + 4 H+ + 2 Salmochelin-S4  (cytosol)

37. Salmochelin S4 transport secretion periplasm (SALCHS4tex)
   H+ [periplasm] + Salmochelin-S4 [periplasm] => H+ [cytosol] + Salmochelin-S4 [extracellular space]

38. Selenite transport via diffusion, cytosol (SELTt)
   Selenite [extracellular space] <=> Selenite [cytosol]

39. Selenatenate transport via ABC system (periplasm) (SELabcpp)
   ATP [cytosol] + H2O [cytosol] + Selenate [periplasm] => ADP [cytosol] + H+ [cytosol] + Phosphate [cytosol] + Selenate [cytosol]
   Genes: k141_34_318 or k141_34_40 or k141_35_81

40. SELt
   Selenate [extracellular space] <=> Selenate [cytosol]

41. Selenate transport via proton symport (periplasm) (SELtpp)
   2 H+ [periplasm] + Selenate [periplasm] => 2 H+ [cytosol] + Selenate [cytosol]
   Genes: k141_34_40

42. Selenite ABC transporter (periplasm) (SLNTabcpp)
   ATP [cytosol] + H2O [cytosol] + Selenite [periplasm] => ADP [cytosol] + H+ [cytosol] + Phosphate [cytosol] + Selenite [cytosol]
   Genes: k141_34_40

43. Selenite transport via proton symport (periplasm) (SLNTtpp)
   H+ [periplasm] + Selenite [periplasm] => H+ [cytosol] + Selenite [cytosol]
   Genes: k141_34_40

44. Sulfate transport in via proton symport (periplasm to cytoplasm) (SO4t2pp)
   H+ [periplasm] + Sulfate [periplasm] => H+ [cytosol] + Sulfate [cytosol]
   Genes: k141_45_46

45. Sulfate transport via ABC system (periplasm) (SULabcpp), EC 3.6.3.25
   ATP [cytosol] + H2O [cytosol] + Sulfate [periplasm] => ADP [cytosol] + H+ [cytosol] + Phosphate [cytosol] + Sulfate [cytosol]
   Genes: k141_10_136 or k141_33_46 or k141_34_318 or k141_34_40

46. Thiosulfate transport via ABC system (periplasm) (TSULabcpp), EC 3.6.3.25
   ATP [cytosol] + H2O [cytosol] + Thiosulfate [periplasm] => ADP [cytosol] + H+ [cytosol] + Phosphate [cytosol] + Thiosulfate [cytosol]
   Genes: k141_34_318 or k141_34_40

47. Cadmium (Cd+2) ABC transporter (periplasm) (CD2abcpp), EC 3.6.3.3, 3.6.3.46
   ATP [cytosol] + Cadmium [cytosol] + H2O [cytosol] => ADP [cytosol] + Cadmium [periplasm] + H+ [cytosol] + Phosphate [cytosol]
   Genes: k141_20_143

48. Cadmium (+2) transport in via permease (no H+) (CD2tpp)
   Cadmium [periplasm] => Cadmium [cytosol]

49. Cadmium (Cd+2) transport out via proton antiport (periplasm) (CD2t3pp)
   Cadmium [cytosol] + H+ [periplasm] => Cadmium [periplasm] + H+ [cytosol]
   Genes: k141_30_75

50. Cobalt (Co+2) ABC transporter (periplasm) (COBALT2abcpp)
   ATP [cytosol] + Co2+ [cytosol] + H2O [cytosol] => ADP [cytosol] + Co2+ [periplasm] + H+ [cytosol] + Phosphate [cytosol]
   Genes: k141_20_143 or k141_33_89

51. Cobalt II transport via ABC system periplasm I (Cobalt2abcppI)
   ATP [cytosol] + Co2+ [periplasm] + H2O [cytosol] => ADP [cytosol] + Co2+ [cytosol] + H+ [cytosol] + Phosphate [cytosol]
   Genes: k141_10_113 or k141_33_89 or k141_35_111

52. Cobalt (Co+2) transport out via proton antiport (periplasm) (COBALT2t3pp)
   Co2+ [cytosol] + H+ [periplasm] => Co2+ [periplasm] + H+ [cytosol]
   Genes: k141_30_75

53. Potassium ABC transporter (periplasm) (Kabcpp), EC 3.6.3.10, 3.6.3.12
   ATP [cytosol] + H2O [cytosol] + Potassium [periplasm] => ADP [cytosol] + H+ [cytosol] + Potassium [cytosol] + Phosphate [cytosol]
   Genes: (k141_30_564 and k141_30_565) or (k141_30_564 and k141_30_565 and k141_30_566) or (k141_30_564 and k141_30_565 and k141_30_566 and k141_30_568)

54. Potassium transport out via proton antiport (periplasm) (Kt3pp)
   H+ [periplasm] + Potassium [cytosol] => H+ [cytosol] + Potassium [periplasm]
   Genes: k141_28_156 or k141_30_453 or k141_36_63 or k141_40_49

55. Potassium transport in via proton symport (periplasm) (Kt2pp)
   H+ [periplasm] + Potassium [periplasm] => H+ [cytosol] + Potassium [cytosol]
   Genes: k141_36_153 or k141_40_40 or (k141_40_39 and k141_40_40)

56. Manganese (Mn+2) transport out via proton antiport (periplasm) (MN2t3pp)
   H+ [periplasm] + Manganese [cytosol] => H+ [cytosol] + Manganese [periplasm]
   Genes: k141_30_75

57. Manganese Mn2 transport via ABC system periplasm (MNabc_1), EC 3.6.3.35
   ATP [cytosol] + H2O [cytosol] + Manganese [periplasm] => ADP [cytosol] + H+ [cytosol] + Manganese [cytosol] + Phosphate [cytosol]
   Genes: k141_25_11 or k141_30_63 or k141_41_213

58. Nickle (Ni+2) ABC transporter (periplasm) (NI2abcpp), EC 3.6.3.24
   ATP [cytosol] + H2O [cytosol] + Nickel [cytosol] => ADP [cytosol] + H+ [cytosol] + Nickel [periplasm] + Phosphate [cytosol]
   Genes: k141_20_143

59. Nickel transport via ABC system (uptake, periplasm) (NI2uabcpp), EC 3.6.3.24
   ATP [cytosol] + H2O [cytosol] + Nickel [periplasm] => ADP [cytosol] + H+ [cytosol] + Nickel [cytosol] + Phosphate [cytosol]
   Genes: k141_33_89

60. Nickle (Ni+2) transport out via proton antiport (periplasm) (NI2t3pp)
   H+ [periplasm] + Nickel [cytosol] => H+ [cytosol] + Nickel [periplasm]
   Genes: k141_30_75

61. Zinc (Zn+2) ABC transporter, efflux (periplasm) (ZN2abcpp), EC 3.6.3.5
   ATP [cytosol] + H2O [cytosol] + Zinc [cytosol] => ADP [cytosol] + H+ [cytosol] + Phosphate [cytosol] + Zinc [periplasm]
   Genes: k141_20_143

62. Zinc (Zn+2) transport via ABC system (periplasm) (ZNabcpp), EC 3.6.3.5
   ATP [cytosol] + H2O [cytosol] + Zinc [periplasm] => ADP [cytosol] + H+ [cytosol] + Phosphate [cytosol] + Zinc [cytosol]
   Genes: k141_30_63 or k141_41_213 or (k141_25_11 and k141_30_63) or (k141_25_11 and k141_30_63 and k141_30_64)

63. Zinc (Zn+2) transport out via proton antiport (periplasm) (ZN2t3pp)
   H+ [periplasm] + Zinc [cytosol] => H+ [cytosol] + Zinc [periplasm]
   Genes: k141_30_75

Genes: k141_30_98, k141_20_143, k141_30_75, k141_34_201, k141_36_150, k141_33_89, k141_25_34, k141_10_113, k141_35_111, k141_28_587, k141_36_144, k141_28_577, k141_25_11, k141_36_256, k141_10_69, k141_41_213, k141_28_588, k141_13_209, k141_30_564, k141_30_565, k141_30_566, k141_30_568, k141_36_153, k141_40_40, k141_40_39, k141_28_156, k141_30_453, k141_36_63, k141_40_49, k141_40_68, k141_30_230, k141_19_43, k141_30_63, k141_10_64, k141_41_9, k141_28_71, k141_10_168, k141_30_227, k141_33_45, k141_33_46, k141_33_47, k141_30_374, k141_34_318, k141_34_40, k141_35_81, k141_45_46, k141_10_136, k141_30_64